Peptidoglycan biosynthesis in an organism or community that the file does not name
Subsystem of 2023-04-19_First_EC_model (eljungqvist/eciGEL), a genome-scale metabolic model of an organism or community that the file does not name. It holds 10 reactions and 5 genes.
The model file names no subsystems; reactions are grouped by the subsystem or pathway that their identifiers have in BiGG, VMH, KEGG or MetaCyc, so a group may be only a fragment of its pathway.

reaction | equation | compartment | EC | gene rule | PMID
R05627_EXP_1: undecaprenyl-diphosphate phosphohydrolase | H2O + di-trans,poly-cis-Undecaprenyl diphosphate -> Orthophosphate + H+ + di-trans,poly-cis-Undecaprenyl phosphate | cytosol | 3.6.1.27 | G_IB49_11345 [IB49_11345] | -
R05629: UDPMurAc(oyl-L-Ala-D-gamma-Glu-L-Lys-D-Ala-D-Ala):undecaprenyl-phosphate phospho-N-acetylmuramoyl-pentapeptide-transferase | UDPMurNAc(oyl-L-Ala-D-gamma-Glu-L-Lys-D-Ala-D-Ala) + di-trans,poly-cis-Undecaprenyl phosphate -> UMP + MurAc(oyl-L-Ala-D-gamma-Glu-L-Lys-D-Ala-D-Ala)-diphospho-undecaprenol | cytosol | 2.7.8.13 | G_IB49_15855 [IB49_15855] | -
R05629_REV: UDPMurAc(oyl-L-Ala-D-gamma-Glu-L-Lys-D-Ala-D-Ala):undecaprenyl-phosphate phospho-N-acetylmuramoyl-pentapeptide-transferase (reversible) | UMP + MurAc(oyl-L-Ala-D-gamma-Glu-L-Lys-D-Ala-D-Ala)-diphospho-undecaprenol -> UDPMurNAc(oyl-L-Ala-D-gamma-Glu-L-Lys-D-Ala-D-Ala) + di-trans,poly-cis-Undecaprenyl phosphate | cytosol | 2.7.8.13 | G_IB49_15855 [IB49_15855] | -
R05630: UDP-N-acetylmuramoyl-L-alanyl-gamma-D-glutamyl-meso-2,6-diaminopimeloyl-D-alanyl-D-alanine:undecaprenyl-phosphate phospho-N-acetylmuramoyl-pentapeptide-transferase | UDP-N-acetylmuramoyl-L-alanyl-D-glutamyl-6-carboxy-L-lysyl-D-alanyl-D-alanine + di-trans,poly-cis-Undecaprenyl phosphate -> UMP + Undecaprenyl-diphospho-N-acetylmuramoyl-L-alanyl-D-glutamyl-meso-2,6-diaminopimeloyl-D-alanyl-D-alanine | cytosol | 2.7.8.13 | G_IB49_15855 [IB49_15855] | -
R05630_REV: UDP-N-acetylmuramoyl-L-alanyl-gamma-D-glutamyl-meso-2,6-diaminopimeloyl-D-alanyl-D-alanine:undecaprenyl-phosphate phospho-N-acetylmuramoyl-pentapeptide-transferase (reversible) | UMP + Undecaprenyl-diphospho-N-acetylmuramoyl-L-alanyl-D-glutamyl-meso-2,6-diaminopimeloyl-D-alanyl-D-alanine -> UDP-N-acetylmuramoyl-L-alanyl-D-glutamyl-6-carboxy-L-lysyl-D-alanyl-D-alanine + di-trans,poly-cis-Undecaprenyl phosphate | cytosol | 2.7.8.13 | G_IB49_15855 [IB49_15855] | -
R05032: UDP-N-acetyl-D-glucosamine:undecaprenyl-diphospho-N-acetylmuramoyl-L-alanyl-gamma-D-glutamyl-meso-2,6-diaminopimeloyl-D-alanyl-D-alanine 4-beta-N-acetylglucosaminlytransferase | UDP-N-acetyl-alpha-D-glucosamine + Undecaprenyl-diphospho-N-acetylmuramoyl-L-alanyl-D-glutamyl-meso-2,6-diaminopimeloyl-D-alanyl-D-alanine -> UDP + H+ + Undecaprenyl-diphospho-N-acetylmuramoyl-(N-acetylglucosamine)-L-alanyl-D-glutamyl-meso-2,6-diaminopimeloyl-D-alanyl-D-alanine | cytosol | 2.4.1.227 | G_IB49_11355 [IB49_11355] | -
R05662: UDP-N-acetyl-D-glucosamine:N-acetyl-alpha-D-muramyl(oyl-L-Ala-gamma-D-Glu-L-Lys-D-Ala-D-Ala)-diphosphoundecaprenol 4-beta-N-acetylglucosaminlytransferase | UDP-N-acetyl-alpha-D-glucosamine + MurAc(oyl-L-Ala-D-gamma-Glu-L-Lys-D-Ala-D-Ala)-diphospho-undecaprenol -> UDP + 2 H+ + Undecaprenyl-diphospho-N-acetylmuramoyl-(N-acetylglucosamine)-L-alanyl-gamma-D-glutamyl-L-lysyl-D-alanyl-D-alanine | cytosol | 2.4.1.227 | G_IB49_11355 [IB49_11355] | -
R05627_EXP_2: undecaprenyl-diphosphate phosphohydrolase | H2O + di-trans,poly-cis-Undecaprenyl diphosphate -> Orthophosphate + H+ + di-trans,poly-cis-Undecaprenyl phosphate | cytosol | 3.6.1.27 | G_IB49_17550 [IB49_17550] | -
R02786: UDP-N-acetylmuramoyl-L-alanyl-D-glutamate:L-lysine gamma-ligase (ADP-forming); | ATP + L-Lysine + UDP-N-acetylmuramoyl-L-alanyl-D-glutamate -> ADP + Orthophosphate + UDP-N-acetylmuramoyl-L-alanyl-gamma-D-glutamyl-L-lysine | cytosol | 6.3.2.7 | G_IB49_15845 [IB49_15845] | -
R02786_REV: UDP-N-acetylmuramoyl-L-alanyl-D-glutamate:L-lysine gamma-ligase (ADP-forming); (reversible) | ADP + Orthophosphate + UDP-N-acetylmuramoyl-L-alanyl-gamma-D-glutamyl-L-lysine -> ATP + L-Lysine + UDP-N-acetylmuramoyl-L-alanyl-D-glutamate | cytosol | 6.3.2.7 | G_IB49_15845 [IB49_15845] | -

Genes: G_IB49_15845, G_IB49_11355, G_IB49_11345, G_IB49_17550, G_IB49_15855